A KEGG organism pathway
Organism: Methylobacterium sp. NMS14P (Prokaryotes > Bacteria > Alphaproteobacteria > Methylobacterium)
Projected from a reference pathway through KEGG orthologs, so not all of it need apply to this organism.
Only part of this genome's gene assignments is listed here.

Reaction sequence 1 (genes listed for only part of it)
1. Sulfate <=> Adenylyl sulfate. ATP + Sulfate <=> Diphosphate + Adenylyl sulfate (R00529, EC 2.7.7.4). Catalysed by sulfate adenylyltransferase subunit 1: cysN (LOK46_09420); sulfate adenylyltransferase subunit 2: cysD (LOK46_09415).
2. Adenylyl sulfate => 3'-Phosphoadenylyl sulfate. ATP + Adenylyl sulfate <=> ADP + 3'-Phosphoadenylyl sulfate (R00509, EC 2.7.1.25). Catalysed by adenylylsulfate kinase: cysC (LOK46_06035), cysC (LOK46_09885).
3. 3'-Phosphoadenylyl sulfate => Sulfite. Reaction R02021.
4. Sulfite <=> Hydrogen sulfide. Reaction R00858 or R00859.

Further reactions
  O-Acetyl-L-serine + Hydrogen sulfide => L-Cysteine. O-Acetyl-L-serine + Hydrogen sulfide <=> L-Cysteine + Acetate (R00897, EC 2.5.1.47). Catalysed by cysteine synthase: LOK46_30515.
  Thiosulfate => Sulfate. Thiosulfate + 5 H2O + 8 Ferricytochrome c <=> 2 Sulfate + 8 Ferrocytochrome c + 10 H+ (R10151). Catalysed by L-cysteine S-thiosulfotransferase: soxA (LOK46_32115); L-cysteine S-thiosulfotransferase: soxX (LOK46_32100); sulfane dehydrogenase subunit SoxC: soxC (LOK46_31115); sulfur-oxidizing protein SoxY: LOK46_32105.
  3'-Phosphoadenylyl sulfate => Adenylyl sulfate. 3'-Phosphoadenylyl sulfate + H2O <=> Adenylyl sulfate + Orthophosphate (R00508, EC 3.1.3.7). Catalysed by 3'(2'), 5'-bisphosphate nucleotidase: LOK46_21320.
  Thiosulfate => Sulfite. Thiosulfate + Cyanide ion <=> Sulfite + Thiocyanate (R01931, EC 2.8.1.1). Catalysed by thiosulfate/3-mercaptopyruvate sulfurtransferase: sseA (LOK46_20080).
  Dimethyl sulfone => Methanesulfonic acid. Dimethyl sulfone + 2 Reduced FMN + 2 Oxygen <=> Methanesulfonic acid + Formaldehyde + 2 FMN + 2 H2O (R10203, EC 1.14.14.35). Catalysed by dimethylsulfone monooxygenase: sfnG (LOK46_00115).

Other genes on the map
  cysT (LOK46_05740): sulfate/thiosulfate transport system permease protein [K02046]
  tauA (LOK46_09305): taurine transport system substrate-binding protein [K15551]
  LOK46_05735: sulfate ABC transporter substrate-binding protein [K23163]

The pathway described above: Sulfur metabolism - Methylobacterium sp. NMS14P
KEGG pathway mens00920
Class: Metabolism > Energy metabolism

Modules complete in this genome
  Cysteine biosynthesis, serine => cysteine (M00021)
  Assimilatory sulfate reduction, sulfate => H2S (M00176)
